KBase model GCF_000175095.2: Purine metabolism
Organism: Nitrosomonas sp. AL212
37 reactions and 33 genes.
The model file names no subsystems; reactions are grouped by the subsystem or pathway that their identifiers have in BiGG, VMH, KEGG or MetaCyc, so a group may be only a fragment of its pathway.

1. IMP:diphosphate phospho-D-ribosyltransferase (rxn00836_c0), EC 2.4.2.8
   PRPP + HYXN → PPi + H+ + IMP  (cytosol)
   Genes: NAL212_RS11115

2. IMP:L-aspartate ligase (GDP-forming) (rxn00838_c0), EC 6.3.4.4
   GTP + L-Aspartate + IMP → Phosphate + GDP + 2 H+ + Adenylosuccinate  (cytosol)
   Genes: NAL212_RS09935

3. N6-(1,2-dicarboxyethyl)AMP AMP-lyase (fumarate-forming) (rxn00800_c0), EC 4.3.2.2
   Adenylosuccinate ⇌ AMP + Fumarate  (cytosol)
   Genes: NAL212_RS05530

4. 1-(5'-Phosphoribosyl)-5-amino-4-(N-succinocarboxamide)-imidazole AMP-lyase (rxn03136_c0), EC 4.3.2.2
   SAICAR ⇌ H+ + Fumarate + AICAR  (cytosol)
   Genes: NAL212_RS05530

5. 10-Formyltetrahydrofolate:5'-phosphoribosyl-5-amino-4-imidazolecarboxamide formyltransferase (rxn03137_c0), EC 2.1.2.3
   10-Formyltetrahydrofolate + AICAR ⇌ Tetrahydrofolate + FAICAR  (cytosol)
   Genes: NAL212_RS07780

6. 10-Formyltetrahydrofolate:5'-phosphoribosylglycinamide formyltransferase (rxn03004_c0), EC 2.1.2.2
   10-Formyltetrahydrofolate + GAR ⇌ H+ + Tetrahydrofolate + N-Formyl-GAR  (cytosol)
   Genes: NAL212_RS02690

7. 5'-Phosphoribosylformylglycinamide:L-glutamine amido-ligase (ADP-forming) (rxn03084_c0), EC 6.3.5.3
   H2O + ATP + L-Glutamine + N-Formyl-GAR → ADP + Phosphate + L-Glutamate + H+ + 5'-Phosphoribosylformylglycinamidine  (cytosol)
   Genes: NAL212_RS03890

8. 2-(Formamido)-N1-(5-phosphoribosyl)acetamidine cyclo-ligase (ADP-forming) (rxn02937_c0), EC 6.3.3.1
   ATP + 5'-Phosphoribosylformylglycinamidine ⇌ ADP + Phosphate + H+ + AIR  (cytosol)
   Genes: NAL212_RS02695

9. IMP 1,2-hydrolase (decyclizing) (rxn00832_c0), EC 2.1.2.3, 3.5.4.10
   H2O + IMP ⇌ FAICAR  (cytosol)
   Genes: NAL212_RS07780

10. IMP:NAD+ oxidoreductase (rxn00834_c0), EC 1.1.1.205
   H2O + NAD + IMP ⇌ NADH + H+ + XMP  (cytosol)
   Genes: NAL212_RS09370

11. Xanthosine-5'-phosphate:ammonia ligase (AMP-forming) (rxn00916_c0), EC 6.3.4.1, 6.3.5.2
   ATP + NH3 + XMP → PPi + AMP + 3 H+ + GMP  (cytosol)

12. ATP:GMP phosphotransferase (rxn00239_c0), EC 2.7.4.8
   ATP + H+ + GMP ⇌ ADP + GDP  (cytosol)
   Genes: NAL212_RS05895

13. guanosine-3',5'-bis(diphosphate) 3'-diphosphohydrolase (rxn00242_c0), EC 3.1.7.2
   H2O + Guanosine 3',5'-bis(diphosphate) → PPi + GDP  (cytosol)
   Genes: NAL212_RS05885

14. ATP:AMP phosphotransferase (rxn00097_c0), EC 2.7.4.3
   ATP + AMP + H+ ⇌ 2 ADP  (cytosol)
   Genes: NAL212_RS13700

15. 1-(5-Phospho-D-ribosyl)-5-amino-4-imidazolecarboxylate carboxy-lyase (rxn02938_c0), EC 4.1.1.21
   H+ + 5'-Phosphoribosyl-4-carboxy-5-aminoimidazole → CO2 + AIR  (cytosol)
   Genes: (NAL212_RS06915 and NAL212_RS06910) or NAL212_RS06915 or NAL212_RS06910

16. rxn04457 (rxn04457_c0)
   5-Hydroxy-2-oxo-4-ureido-2,5-dihydro-1H-imidazole-5-carboxylate → CO2 + (R)-Allantoin  (cytosol)

17. AMP:diphosphate phospho-D-ribosyltransferase (rxn00139_c0), EC 2.4.2.7, 2.4.2.8
   PRPP + Adenine → PPi + AMP + H+  (cytosol)
   Genes: NAL212_RS11020

18. 5-phosphoribosylamine:diphosphate phospho-alpha-D-ribosyltransferase (glutamate-amidating) (rxn00790_c0), EC 2.4.2.14
   H2O + L-Glutamine + PRPP → PPi + L-Glutamate + H+ + 5-Phosphoribosylamine  (cytosol)
   Genes: NAL212_RS04090

19. 5-Phospho-D-ribosylamine:glycine ligase (ADP-forming) (rxn02895_c0), EC 6.3.4.13
   ATP + Glycine + 5-Phosphoribosylamine → ADP + Phosphate + H+ + GAR  (cytosol)
   Genes: NAL212_RS07785

20. ATP:GDP phosphotransferase (rxn00237_c0), EC 2.7.4.6
   ATP + GDP ⇌ ADP + GTP  (cytosol)
   Genes: NAL212_RS05280

21. P1,P4-bis(5'-adenosyl)-tetraphosphate nucleotidebisphosphohydrolase (rxn00095_c0), EC 3.6.1.41
   H2O + AppppA → 2 ADP  (cytosol)
   Genes: NAL212_RS13160

22. ATP:(d)GMP phosphotransferase (rxn01509_c0), EC 2.7.4.12, 2.7.4.8
   ATP + H+ + dGMP ⇌ ADP + dGDP  (cytosol)
   Genes: NAL212_RS05895

23. ATP:dGDP phosphotransferase (rxn01353_c0), EC 2.7.4.6
   ATP + dGDP ⇌ ADP + dGTP  (cytosol)
   Genes: NAL212_RS05280

24. dGTP triphosphohydrolase (rxn01352_c0), EC 3.1.5.1
   H2O + dGTP ⇌ Deoxyguanosine + Triphosphate  (cytosol)
   Genes: NAL212_RS13200

25. GMP:diphosphate 5-phospho-alpha-D-ribosyltransferase (rxn00915_c0), EC 2.4.2.22, 2.4.2.7, 2.4.2.8
   PRPP + Guanine → PPi + H+ + GMP  (cytosol)
   Genes: NAL212_RS11115

26. 1-(5-Phosphoribosyl)-5-amino-4-carboxyimidazole:L-aspartate ligase (ADP-forming) (rxn03147_c0), EC 6.3.2.6
   ATP + L-Aspartate + 5'-Phosphoribosyl-4-carboxy-5-aminoimidazole → ADP + Phosphate + H+ + SAICAR  (cytosol)
   Genes: NAL212_RS06920

27. XMP:pyrophosphate phosphoribosyltransferase (rxn01544_c0), EC 2.4.2.22, 2.4.2.8
   PRPP + XAN → PPi + H+ + XMP  (cytosol)
   Genes: NAL212_RS11115

28. ATP:IDP phosphotransferase (rxn00515_c0), EC 2.7.4.6
   ATP + IDP ⇌ ADP + ITP  (cytosol)
   Genes: NAL212_RS05280

29. 2'-Deoxyadenosine 5'-diphosphate:oxidized-thioredoxin 2'-oxidoreductase (rxn05231_c0), EC 1.17.4.1
   ADP + trdrd → H2O + dADP + trdox  (cytosol)
   Genes: NAL212_RS11550 or NAL212_RS11555

30. ATP:dAMP phosphotransferase (rxn01127_c0), EC 2.7.4.11, 2.7.4.3
   ATP + H+ + dAMP ⇌ ADP + dADP  (cytosol)
   Genes: NAL212_RS13700

31. ATP:dADP phosphotransferase (rxn00839_c0), EC 2.7.4.6
   ATP + dADP ⇌ ADP + dATP  (cytosol)
   Genes: NAL212_RS05280

32. ATP:sulfate adenylyltransferase (rxn00379_c0), EC 2.7.7.4
   ATP + Sulfate ⇌ PPi + APS  (cytosol)
   Genes: NAL212_RS08305 or NAL212_RS08300

33. ATP:adenylylsulfate 3'-phosphotransferase (rxn00361_c0), EC 2.7.1.25
   ATP + APS ⇌ ADP + 3-phosphoadenylylsulfate + H+  (cytosol)
   Genes: NAL212_RS08300

34. ATP:GTP 3'-diphosphotransferase (rxn00303_c0), EC 2.7.6.5
   ATP + GTP ⇌ AMP + 2 H+ + Guanosine 5'-triphosphate,3'-diphosphate  (cytosol)
   Genes: NAL212_RS05885

35. ATP diphosphate-lyase (cyclizing; 3',5'-cyclic-AMP-forming) (rxn00065_c0), EC 4.6.1.1
   ATP → PPi + H+ + cAMP  (cytosol)
   Genes: (NAL212_RS13395 and NAL212_RS13330) or (NAL212_RS13395 and NAL212_RS13330)

36. Urea amidohydrolase (rxn00101_c0), EC 3.5.1.5
   H2O + 2 H+ + Urea → CO2 + 2 NH3  (cytosol)
   Genes: (NAL212_RS07735 and NAL212_RS07725 and NAL212_RS07730) or (NAL212_RS07740 and NAL212_RS07715 and NAL212_RS07720 and NAL212_RS07710)

37. 2'-Deoxyguanosine 5'-diphosphate:oxidized-thioredoxin 2'-oxidoreductase (rxn05233_c0), EC 1.17.4.1
   GDP + trdrd → H2O + dGDP + trdox  (cytosol)
   Genes: NAL212_RS11550 or NAL212_RS11555